One subsystem of I48 (AGStecher/OMM12-Resource), a genome-scale metabolic model of Bacteroides caecimuris: 7 reactions and 5 genes.

1. L-Glutamate:NAD+ oxidoreductase (deaminating), EC 1.4.1.3
   H2O + NAD + L-Glutamate <=> H+ + NADH + 2-Oxoglutarate + NH3  (cytosol)
   Genes: QQR16690_1 or QQR16705_1
   KEGG R00243; MetaNetX MNXR100085

2. Butyryl-CoA dehydrogenase (Etf complex), EC 1.3.1.109
   2 NADH + 2 Oxidizedferredoxin + Crotonyl-CoA => 2 NAD + Butyryl-CoA + 2 Reducedferredoxin  (cytosol)
   Genes: QQR16780_1

3. Butanoyl-CoA:acetate CoA-transferase, EC 2.8.3.1, 2.8.3.8
   Acetate + Butyryl-CoA <=> Acetyl-CoA + Butyrate  (cytosol)
   Genes: QQR16102_1 or QQR17242_1
   KEGG R01179; MetaNetX MNXR106854

4. Acetoacetyl-CoA:acetate CoA-transferase, EC 2.8.3.1, 2.8.3.8
   Acetate + Acetoacetyl-CoA <=> Acetyl-CoA + Acetoacetate  (cytosol)
   Genes: QQR16102_1 or QQR17242_1
   KEGG R01359; MetaNetX MNXR95193

5. 3-hydroxy-5-oxohexanoyl-CoA:acetate CoA-transferase, EC 2.8.3.1, 2.8.3.8
   H+ + Acetyl-CoA + 3-Hydroxy-5-oxohexanoate <=> Acetate + 3-Hydroxy-5-oxohexanoyl-CoA  (cytosol)
   Genes: QQR16102_1 or QQR17242_1
   KEGG R07832; MetaNetX MNXR111417

6. Acyl-CoA:acetate CoA-transferase, EC 2.8.3.1, 2.8.3.8
   Acetate + Acyl-CoA => H+ + Acetyl-CoA + Alkanate  (cytosol)
   Genes: QQR16102_1 or QQR17242_1
   KEGG R00393; MetaNetX MNXR106511

7. Acetyl-CoA:hexanoate-CoA transferase, EC 2.8.3.1, 2.8.3.8
   Acetyl-CoA + Hexanoate <=> Acetate + Hexanoyl-CoA  (cytosol)
   Genes: QQR16102_1 or QQR17242_1

Genes: QQR16690_1, QQR16705_1, QQR16102_1, QQR17242_1, QQR16780_1

Subsystem: 4-aminobutanoate degradation V